Path2Models BMID000000140350: Styrene degradation
Organism: Clavibacter michiganensis subsp. michiganensis (strain NCPPB 382)
2 reactions and 1 gene.
The model assigns no subsystems; reactions are grouped by the KEGG pathway of their KEGG reaction, so a group may be only a fragment of its pathway. Arrows are two-way because the pipeline did not curate directions.

reaction | equation | compartment | EC | gene rule | PMID
MNXR706_i: 2-phenylacetamide amidohydrolase | H(+) + H2O + 2-phenylacetamide ⇌ H(+) + NH4(+) + phenylacetate | intracellular | 3.5.1.4 | CMM_1127 | -
MNXR55043_i: R05551 | H2O + acrylamide ⇌ acrylate + NH4(+) | intracellular | 3.5.1.4, 3.5.1.49 | CMM_1127 | -